Pathway: Thiamine metabolism - Pandoraea pnomenusa
KEGG pathway prb00730
Organism: Pandoraea pnomenusa (Prokaryotes > Bacteria > Betaproteobacteria > Pandoraea)
The steps and any description are KEGG's general ones. This genome's genes are matched to them by orthology.
Class: Metabolism > Metabolism of cofactors and vitamins

## Thiamine biosynthesis, prokaryotes, AIR (+ DXP/glycine) => TMP/TPP (module M00895, partly present)
Step 1: Sulfur-carrier protein => Adenylyl-[sulfur-carrier protein]. Reaction R07459. No gene is listed for this step.
Step 2: Adenylyl-[sulfur-carrier protein] => Thiocarboxy-[sulfur-carrier protein]. Reaction R07461. No gene is listed for this step.
Step 3: New starting compound: Glycine => Iminoglycine. Glycine + Oxygen <=> Iminoglycine + Hydrogen peroxide (R07463, EC 1.4.3.19). Catalysed by glycine oxidase: X636_08735.
Step 4: 1-Deoxy-D-xylulose 5-phosphate + Iminoglycine + Thiocarboxy-[sulfur-carrier protein] => 2-[(2R,5Z)-2-Carboxy-4-methylthiazol-5(2H)-ylidene]ethyl phosphate. 1-Deoxy-D-xylulose 5-phosphate + Iminoglycine + Thiocarboxy-[sulfur-carrier protein] <=> 2-[(2R,5Z)-2-Carboxy-4-methylthiazol-5(2H)-ylidene]ethyl phosphate + Sulfur-carrier protein + 2 H2O (R10247, EC 2.8.1.10). Catalysed by thiazole synthase: X636_08730.
Step 5: 2-[(2R,5Z)-2-Carboxy-4-methylthiazol-5(2H)-ylidene]ethyl phosphate => 2-(2-Carboxy-4-methylthiazol-5-yl)ethyl phosphate. Reaction R09977. No gene is listed for this step.
Step 6: New starting compound: Aminoimidazole ribotide => 4-Amino-2-methyl-5-(phosphooxymethyl)pyrimidine. Aminoimidazole ribotide + S-Adenosyl-L-methionine <=> 4-Amino-2-methyl-5-(phosphooxymethyl)pyrimidine + 5'-Deoxyadenosine + L-Methionine + Formate + CO (R03472, EC 4.1.99.17). Catalysed by phosphomethylpyrimidine synthase: X636_04785.
Step 7: 4-Amino-2-methyl-5-(phosphooxymethyl)pyrimidine => 4-Amino-5-hydroxymethyl-2-methylpyrimidine diphosphate. ATP + 4-Amino-2-methyl-5-(phosphooxymethyl)pyrimidine <=> ADP + 4-Amino-5-hydroxymethyl-2-methylpyrimidine diphosphate (R04509, EC 2.7.4.7). Catalysed by hydroxymethylpyrimidine/phosphomethylpyrimidine kinase: X636_06735, X636_21705.
Step 8: 4-Amino-5-hydroxymethyl-2-methylpyrimidine diphosphate + 2-(2-Carboxy-4-methylthiazol-5-yl)ethyl phosphate => Thiamin monophosphate. 4-Amino-5-hydroxymethyl-2-methylpyrimidine diphosphate + 2-(2-Carboxy-4-methylthiazol-5-yl)ethyl phosphate <=> Thiamin monophosphate + Diphosphate + CO2 (R10712, EC 2.5.1.3). Catalysed by thiamine-phosphate pyrophosphorylase: X636_08725.
Step 9: Thiamin monophosphate => Thiamin diphosphate. ATP + Thiamin monophosphate <=> ADP + Thiamin diphosphate (R00617, EC 2.7.4.16). Catalysed by thiamine-monophosphate kinase: X636_07200.

## Thiamine salvage pathway, HMP/HET => TMP (module M00899, partly present)
Step 1: 5-(2-Hydroxyethyl)-4-methylthiazole => 4-Methyl-5-(2-phosphooxyethyl)thiazole. Reaction R04448. No gene is listed for this step.
Step 2: New starting compound: 4-Amino-5-hydroxymethyl-2-methylpyrimidine => 4-Amino-2-methyl-5-(phosphooxymethyl)pyrimidine. ATP + 4-Amino-5-hydroxymethyl-2-methylpyrimidine <=> ADP + 4-Amino-2-methyl-5-(phosphooxymethyl)pyrimidine (R03471, EC 2.7.1.49). Catalysed by hydroxymethylpyrimidine/phosphomethylpyrimidine kinase: X636_06735, X636_21705.
Step 3: 4-Amino-2-methyl-5-(phosphooxymethyl)pyrimidine => 4-Amino-5-hydroxymethyl-2-methylpyrimidine diphosphate. Reaction R04509 (X636_06735, X636_21705), as in step 7 of module M00895.
Step 4: 4-Amino-5-hydroxymethyl-2-methylpyrimidine diphosphate + 4-Methyl-5-(2-phosphooxyethyl)thiazole => Thiamin monophosphate. 4-Amino-5-hydroxymethyl-2-methylpyrimidine diphosphate + 4-Methyl-5-(2-phosphooxyethyl)thiazole <=> Diphosphate + Thiamin monophosphate (R03223, EC 2.5.1.3). Catalysed by thiamine-phosphate pyrophosphorylase: X636_08725.

## Further reactions
Thiamin monophosphate => Thiamine. Thiamin monophosphate + H2O <=> Thiamine + Orthophosphate (R02135, EC 3.1.3.100). Catalysed by ribosome biogenesis GTPase / thiamine phosphate phosphatase: X636_19005.
Thiamin diphosphate => Thiamin monophosphate. Thiamin diphosphate + H2O <=> Thiamin monophosphate + Orthophosphate (R00615, EC 3.6.1.-). Catalysed by ribosome biogenesis GTPase / thiamine phosphate phosphatase: X636_19005.
Thiamin diphosphate => Thiamin triphosphate. Thiamin diphosphate + ADP <=> Thiamin triphosphate + AMP (R11319, EC 2.7.4.3). Catalysed by adenylate kinase: X636_05245.
D-Glyceraldehyde 3-phosphate + Pyruvate => 1-Deoxy-D-xylulose 5-phosphate. Pyruvate + D-Glyceraldehyde 3-phosphate <=> 1-Deoxy-D-xylulose 5-phosphate + CO2 (R05636, EC 2.2.1.7). Catalysed by 1-deoxy-D-xylulose-5-phosphate synthase: X636_01620, X636_17440.
[Enzyme]-cysteine + L-Cysteine => [Enzyme]-S-sulfanylcysteine. [Enzyme]-cysteine + L-Cysteine <=> [Enzyme]-S-sulfanylcysteine + L-Alanine (R07460, EC 2.8.1.7). Catalysed by cysteine desulfurase: X636_12140, X636_18125, X636_19380.
